# Metabolic pathways - Methylomonas sp. LW13 (part 6 of 7)
KEGG pathway metl01100
Organism: Methylomonas sp. LW13 (Prokaryotes > Bacteria > other Gammaproteobacteria > Methylomonas)
Derived from the reference map by orthology, which does not show that the pathway is active here.

Further reactions:
  Phosphoenolpyruvate <=> Pyruvate. Nucleoside triphosphate + Pyruvate <=> NDP + Phosphoenolpyruvate (R02320, EC 2.7.1.40). Catalysed by pyruvate kinase: pyk.
  Oxaloacetate <=> L-Aspartate. L-Aspartate + H2O + Oxygen <=> Oxaloacetate + Ammonia + Hydrogen peroxide (R00357, EC 1.4.3.16). Catalysed by L-aspartate oxidase: U737_09795.
  Oxaloacetate <=> Pyruvate. Oxaloacetate + 2 Sodium cation <=> Pyruvate + CO2 + 2 Sodium cation (R12212, EC 7.2.4.2). Catalysed by oxaloacetate decarboxylase (Na+ extruding) subunit alpha: oadA (U737_10360); oxaloacetate decarboxylase (Na+ extruding) subunit gamma: U737_10355; carboxybiotin decarboxylase: U737_10365.
  2-Oxoglutarate <=> Succinyl-CoA. 2-Oxoglutarate + CoA + NAD+ <=> Succinyl-CoA + CO2 + NADH + H+ (R08549, EC 1.2.1.105). Catalysed by 2-oxoglutarate dehydrogenase E1 component: U737_09765; dihydrolipoyl dehydrogenase: lpdA; 2-oxoglutarate dehydrogenase E2 component (dihydrolipoamide succinyltransferase): odhB.
  5'-Methylthioadenosine <=> 5'-S-Methyl-5'-thioinosine. 5'-Methylthioadenosine + H2O <=> 5'-S-Methyl-5'-thioinosine + Ammonia (R09660, EC 3.5.4.31). Catalysed by 5-methylthioadenosine/S-adenosylhomocysteine deaminase: U737_15985.
  5'-S-Methyl-5'-thioinosine <=> S-Methyl-5-thio-D-ribose 1-phosphate. 5'-S-Methyl-5'-thioinosine + Orthophosphate <=> Hypoxanthine + S-Methyl-5-thio-D-ribose 1-phosphate (R09668, EC 2.4.2.44). Catalysed by 5'-methylthioinosine phosphorylase: U737_09915.
  (9Z,12Z,15Z)-Octadecatrienoic acid <=> Phosphatidylcholine. Phosphatidylcholine + H2O <=> 2-Acyl-sn-glycero-3-phosphocholine + (9Z,12Z,15Z)-Octadecatrienoic acid (R07860, EC 3.1.1.32). Catalysed by cGAMP-activated phospholipase: U737_06390.
  Phenylpyruvate <=> 2-Hydroxy-3-phenylpropenoate (R01378, EC 5.3.2.1). Catalysed by phenylpyruvate tautomerase: U737_22220.
  D-Phenylalanine <=> Phenylpyruvate. D-Phenylalanine + 2-Oxoglutarate <=> Phenylpyruvate + D-Glutamate (R01582, EC 2.6.1.21). Catalysed by D-alanine transaminase: U737_18615.
  2-Phenylacetamide <=> Phenylacetic acid. 2-Phenylacetamide + H2O <=> Phenylacetic acid + Ammonia (R02540, EC 3.5.1.4). Catalysed by amidase: U737_12670.
  L-Phenylalanine <=> 2-Phenylacetamide. L-Phenylalanine + Oxygen <=> 2-Phenylacetamide + CO2 (R00698, EC 1.11.1.21). Catalysed by catalase-peroxidase: katG (U737_16265).
  3-(4-Hydroxyphenyl)pyruvate <=> 2-Hydroxy-3-(4-hydroxyphenyl)propenoate (R03342, EC 5.3.2.1). Catalysed by phenylpyruvate tautomerase: U737_22220.
  Mandelonitrile <=> Prunasin. Prunasin + H2O <=> Mandelonitrile + D-Glucose (R02558, EC 3.2.1.21). Catalysed by beta-glucosidase: U737_09445.
  Prunasin <=> Amygdalin. Prunasin + D-Glucose <=> Amygdalin + H2O (R02985, EC 3.2.1.21). Catalysed by beta-glucosidase: U737_09445.
  Quercetin <=> Isoquercitrin. Isoquercitrin + H2O <=> Quercetin + beta-D-Glucose (R13065, EC 3.2.1.21). Catalysed by beta-glucosidase: U737_09445.
  4-Coumaryl alcohol <=> p-Hydroxyphenyl lignin (R04007, EC 1.11.1.21). Catalysed by catalase-peroxidase: katG.
  Coniferyl alcohol <=> Guaiacyl lignin (R02596, EC 1.11.1.21). Catalysed by catalase-peroxidase: katG.
  Sinapyl alcohol <=> Syringyl lignin (R03919, EC 1.11.1.21). Catalysed by catalase-peroxidase: katG.
  Itaconate <=> Itaconyl-CoA. ATP + Itaconate + CoA <=> ADP + Orthophosphate + Itaconyl-CoA (R02404, EC 6.2.1.5). Catalysed by succinyl-CoA synthetase alpha subunit: sucD; succinyl-CoA synthetase beta subunit: U737_04120.
  D-Fructose 6-phosphate <=> D-Fructose 1,6-bisphosphate. Diphosphate + D-Fructose 6-phosphate <=> Orthophosphate + D-Fructose 1,6-bisphosphate (R00764, EC 2.7.1.90). Catalysed by diphosphate-dependent phosphofructokinase: U737_03545.
  GTP <=> GMP. GTP + H2O <=> GMP + Diphosphate (R00426, EC 3.6.1.9). Catalysed by nucleoside triphosphate diphosphatase: U737_20945.
  GTP <=> Guanosine 3'-diphosphate 5'-triphosphate. ATP + GTP <=> AMP + Guanosine 3'-diphosphate 5'-triphosphate (R00429, EC 2.7.6.5). Catalysed by GTP pyrophosphokinase: U737_07560; GTP diphosphokinase / guanosine-3',5'-bis(diphosphate) 3'-diphosphatase: U737_10115.
  Guanosine 3'-diphosphate 5'-triphosphate <=> Guanosine 3',5'-bis(diphosphate). Guanosine 3'-diphosphate 5'-triphosphate + H2O <=> Guanosine 3',5'-bis(diphosphate) + Orthophosphate (R03409, EC 3.6.1.11, 3.6.1.40). Catalysed by exopolyphosphatase / guanosine-5'-triphosphate,3'-diphosphate pyrophosphatase: ppx (U737_11355).
  Guanosine 3',5'-bis(diphosphate) <=> GDP. Guanosine 3',5'-bis(diphosphate) + H2O <=> GDP + Diphosphate (R00336, EC 3.1.7.2). Catalysed by GTP diphosphokinase / guanosine-3',5'-bis(diphosphate) 3'-diphosphatase: U737_10115.
  GDP <=> GTP. GTP + Pyruvate <=> GDP + Phosphoenolpyruvate (R00430, EC 2.7.1.40). Catalysed by pyruvate kinase: pyk.
  GTP <=> 3',5'-Cyclic GMP. GTP <=> 3',5'-Cyclic GMP + Diphosphate (R00434, EC 4.6.1.1). Catalysed by adenylate cyclase: U737_13650; adenylate cyclase, class 1: U737_13845.
  Guanine <=> GMP. GMP + Diphosphate <=> Guanine + 5-Phospho-alpha-D-ribose 1-diphosphate (R01229, EC 2.4.2.8). Catalysed by hypoxanthine phosphoribosyltransferase: U737_09920.
  Xanthine <=> Xanthosine 5'-phosphate. Xanthosine 5'-phosphate + Diphosphate <=> Xanthine + 5-Phospho-alpha-D-ribose 1-diphosphate (R02142, EC 2.4.2.8). Catalysed by hypoxanthine phosphoribosyltransferase: U737_09920.
  Xanthosine 5'-phosphate <=> Xanthosine. Xanthosine 5'-phosphate + H2O <=> Xanthosine + Orthophosphate (R02719, EC 3.1.3.5). Catalysed by 5'-nucleotidase: U737_05815, U737_06905; 5'/3'-nucleotidase: surE.
  Xanthosine <=> Xanthine. Xanthosine + Orthophosphate <=> Xanthine + alpha-D-Ribose 1-phosphate (R02297, EC 2.4.2.1). Catalysed by purine/pyrimidine-nucleoside phosphorylase: U737_08890.
  dGTP <=> dGMP. dGTP + H2O <=> dGMP + Diphosphate (R01855, EC 3.6.1.-). Catalysed by XTP/dITP diphosphohydrolase: rdgB (U737_00420).
  Deoxyguanosine <=> dGMP. dGMP + H2O <=> Deoxyguanosine + Orthophosphate (R01968, EC 3.1.3.5, 3.1.3.89). Catalysed by 5'-nucleotidase: U737_05815, U737_06905; 5'/3'-nucleotidase: surE; 5'-deoxynucleotidase: U737_03135, U737_23360.
  Dihydrofolate <=> Folate. Dihydrofolate + NAD+ <=> Folate + NADH + H+ (R02235, EC 1.5.1.3). Catalysed by dihydrofolate reductase: U737_23270.
  Folate <=> Tetrahydrofolate. Tetrahydrofolate + 2 NAD+ <=> Folate + 2 NADH + 2 H+ (R00937, EC 1.5.1.3). Catalysed by dihydrofolate reductase: U737_23270.
  Folinic acid <=> 5,10-Methenyltetrahydrofolate. ATP + Folinic acid + H+ <=> ADP + Orthophosphate + 5,10-Methenyltetrahydrofolate (R02301, EC 6.3.3.2). Catalysed by 5-formyltetrahydrofolate cyclo-ligase: U737_07855.
  Tetrahydrofolate <=> 10-Formyltetrahydrofolate. L-Methionyl-tRNA + 10-Formyltetrahydrofolate <=> Tetrahydrofolate + N-Formylmethionyl-tRNA (R03940, EC 2.1.2.9). Catalysed by methionyl-tRNA formyltransferase: U737_05985.
  Folate <=> Tetrahydrofolate. Tetrahydrofolate + 2 NADP+ <=> Folate + 2 NADPH + 2 H+ (R00940, EC 1.5.1.3). Catalysed by dihydrofolate reductase: U737_23270.
  Dihydrofolate <=> Folate. Dihydrofolate + NADP+ <=> Folate + NADPH + H+ (R02236, EC 1.5.1.3). Catalysed by dihydrofolate reductase: U737_23270.
  Methanethiol <=> Hydrogen sulfide. Methanethiol + Oxygen + H2O <=> Hydrogen sulfide + Formaldehyde + Hydrogen peroxide (R01851, EC 1.8.3.4). Catalysed by methanethiol oxidase: U737_02690.
  Thiosulfate <=> Sulfite. Thiosulfate + Cyanide ion <=> Sulfite + Thiocyanate (R01931, EC 2.8.1.1). Catalysed by thiosulfate/3-mercaptopyruvate sulfurtransferase: U737_07925; thiosulfate sulfurtransferase: U737_05635.
  P1,P4-Bis(5'-adenosyl)tetraphosphate <=> ADP. P1,P4-Bis(5'-adenosyl)tetraphosphate + H2O <=> 2 ADP (R00125, EC 3.6.1.41). Catalysed by bis(5'-nucleosyl)-tetraphosphatase (symmetrical): U737_01320, U737_21085.
  AMP <=> Adenosine. ATP + Adenosine <=> ADP + AMP (R00185, EC 2.7.1.20). Catalysed by adenosine kinase: U737_20950.
  Adenosine <=> Adenine. Adenosine + Orthophosphate <=> Adenine + alpha-D-Ribose 1-phosphate (R01561, EC 2.4.2.1). Catalysed by purine-nucleoside/S-methyl-5'-thioadenosine phosphorylase / adenosine deaminase: pgeF; purine/pyrimidine-nucleoside phosphorylase: U737_08890.
  AMP <=> Adenine. AMP + Diphosphate <=> Adenine + 5-Phospho-alpha-D-ribose 1-diphosphate (R00190, EC 2.4.2.7). Catalysed by adenine phosphoribosyltransferase: U737_05075.
  ATP <=> AMP. ATP + H2O <=> AMP + Diphosphate (R00087, EC 3.6.1.9). Catalysed by nucleoside triphosphate diphosphatase: U737_20945.
  ATP <=> 3',5'-Cyclic AMP. ATP <=> 3',5'-Cyclic AMP + Diphosphate (R00089, EC 4.6.1.1). Catalysed by adenylate cyclase: U737_13650; adenylate cyclase, class 1: U737_13845.
  3',5'-Cyclic AMP <=> AMP. 3',5'-Cyclic AMP + H2O <=> AMP (R00191, EC 3.1.4.53). Catalysed by 3',5'-cyclic-AMP phosphodiesterase: U737_08105.
  dATP <=> dADP. dATP + Pyruvate <=> dADP + Phosphoenolpyruvate (R01138, EC 2.7.1.40). Catalysed by pyruvate kinase: pyk.
  dADP <=> dAMP. ATP + dAMP <=> ADP + dADP (R01547, EC 2.7.4.3). Catalysed by adenylate kinase: U737_19835.
  dAMP <=> Deoxyadenosine. dAMP + H2O <=> Deoxyadenosine + Orthophosphate (R02088, EC 3.1.3.5, 3.1.3.89). Catalysed by 5'-nucleotidase: U737_05815, U737_06905; 5'/3'-nucleotidase: surE; 5'-deoxynucleotidase: U737_03135, U737_23360.
  Cob(I)yrinate a,c diamide <=> Adenosyl cobyrinate a,c diamide. Cob(I)yrinate a,c diamide + ATP <=> Adenosyl cobyrinate a,c diamide + Triphosphate (R05220, EC 2.5.1.17). Catalysed by cob(I)alamin adenosyltransferase: cobO.
  1-(5'-Phosphoribosyl)-5-amino-4-imidazolecarboxamide <=> 5-Amino-4-imidazolecarboxyamide. 1-(5'-Phosphoribosyl)-5-amino-4-imidazolecarboxamide + Diphosphate <=> 5-Amino-4-imidazolecarboxyamide + 5-Phospho-alpha-D-ribose 1-diphosphate (R04378, EC 2.4.2.7). Catalysed by adenine phosphoribosyltransferase: U737_05075.
  IMP <=> Hypoxanthine. IMP + Diphosphate <=> Hypoxanthine + 5-Phospho-alpha-D-ribose 1-diphosphate (R01132, EC 2.4.2.8). Catalysed by hypoxanthine phosphoribosyltransferase: U737_09920.
  Dimethylallyl diphosphate <=> tRNA containing 6-isopentenyladenosine. Dimethylallyl diphosphate + tRNA adenine <=> Diphosphate + tRNA containing 6-isopentenyladenosine (R01122, EC 2.5.1.75). Catalysed by tRNA dimethylallyltransferase: miaA (U737_07850).
  3-Methyl-2-oxobutanoic acid <=> [Dihydrolipoyllysine-residue (2-methylpropanoyl)transferase] S-(2-methylpropanoyl)dihydrolipoyllysine. 3-Methyl-2-oxobutanoic acid + Enzyme N6-(lipoyl)lysine <=> [Dihydrolipoyllysine-residue (2-methylpropanoyl)transferase] S-(2-methylpropanoyl)dihydrolipoyllysine + CO2 (R01701, EC 1.2.4.4). Catalysed by 2-oxoisovalerate dehydrogenase E1 component: U737_21135.
  2-Oxobutanoate <=> 2-(alpha-Hydroxypropyl)thiamine diphosphate. 2-Oxobutanoate + Thiamin diphosphate <=> 2-(alpha-Hydroxypropyl)thiamine diphosphate + CO2 (R10996, EC 1.2.4.4). Catalysed by 2-oxoisovalerate dehydrogenase E1 component: U737_21135.
  2-(alpha-Hydroxypropyl)thiamine diphosphate <=> Enzyme N6-(S-propyldihydrolipoyl)lysine. 2-(alpha-Hydroxypropyl)thiamine diphosphate + Enzyme N6-(lipoyl)lysine <=> Enzyme N6-(S-propyldihydrolipoyl)lysine + Thiamin diphosphate (R10997, EC 1.2.4.4). Catalysed by 2-oxoisovalerate dehydrogenase E1 component: U737_21135.
  (S)-3-Methyl-2-oxopentanoic acid <=> [Dihydrolipoyllysine-residue (2-methylpropanoyl)transferase] S-(2-methylbutanoyl)dihydrolipoyllysine. (S)-3-Methyl-2-oxopentanoic acid + Enzyme N6-(lipoyl)lysine <=> [Dihydrolipoyllysine-residue (2-methylpropanoyl)transferase] S-(2-methylbutanoyl)dihydrolipoyllysine + CO2 (R04225, EC 1.2.4.4). Catalysed by 2-oxoisovalerate dehydrogenase E1 component: U737_21135.
  D-Fructose <=> D-Fructose 6-phosphate. ATP + D-Fructose <=> ADP + D-Fructose 6-phosphate (R00760, EC 2.7.1.4). Catalysed by fructokinase: U737_18560.
  D-Fructose 1-phosphate <=> Glycerone phosphate. D-Fructose 1-phosphate <=> Glycerone phosphate + D-Glyceraldehyde (R02568, EC 4.1.2.13). Catalysed by fructose-bisphosphate aldolase, class II: U737_17890, U737_22190.
  beta-D-Glucose <=> beta-D-Glucose 6-phosphate. ATP + beta-D-Glucose <=> ADP + beta-D-Glucose 6-phosphate (R01600, EC 2.7.1.2). Catalysed by glucokinase: glk.
  beta-D-Glucose <=> beta-D-Glucose 6-phosphate. Polyphosphate + beta-D-Glucose <=> Polyphosphate + beta-D-Glucose 6-phosphate (R02187, EC 2.7.1.63). Catalysed by polyphosphate glucokinase: U737_17000.
  CTP <=> CMP. CTP + H2O <=> CMP + Diphosphate (R00515, EC 3.6.1.9, 3.6.1.-). Catalysed by nucleoside triphosphate diphosphatase: U737_20945; nucleoside triphosphate pyrophosphatase: U737_00350.
  CMP <=> Cytidine. CMP + H2O <=> Cytidine + Orthophosphate (R00511, EC 3.1.3.5). Catalysed by 5'-nucleotidase: U737_05815, U737_06905; 5'/3'-nucleotidase: surE.
  Uracil <=> Cytosine. Cytosine + H2O <=> Uracil + Ammonia (R00974, EC 3.5.4.1). Catalysed by cytosine/creatinine deaminase: U737_24030.
  Cytidine <=> Cytosine. Cytidine + Orthophosphate <=> Cytosine + alpha-D-Ribose 1-phosphate (R02296, EC 2.4.2.2). Catalysed by purine/pyrimidine-nucleoside phosphorylase: U737_08890.
  CDP <=> CMP. ATP + CMP <=> ADP + CDP (R00512, EC 2.7.4.25). Catalysed by CMP/dCMP kinase: U737_14515.
  dCTP <=> dUTP. dCTP + H2O <=> dUTP + Ammonia (R02325, EC 3.5.4.13). Catalysed by dCTP deaminase: U737_02670.
  dUDP <=> dUMP. ATP + dUMP <=> ADP + dUDP (R02098, EC 2.7.4.9). Catalysed by dTMP kinase: U737_04985.
  Glutaconyl-1-CoA <=> Crotonoyl-CoA. Glutaconyl-1-CoA <=> Crotonoyl-CoA + CO2 (R03028, EC 1.3.8.6, 7.2.4.5). Catalysed by carboxybiotin decarboxylase: U737_10365.
  D-Lysine <=> 6-Amino-2-oxohexanoate. D-Lysine + 2-Oxo acid <=> 6-Amino-2-oxohexanoate + D-Amino acid (R02851, EC 2.6.1.21). Catalysed by D-alanine transaminase: U737_18615.
  L-Serine <=> Dehydroalanine. L-Serine <=> Dehydroalanine + H2O (R00590, EC 4.3.1.17). Catalysed by L-serine dehydratase: U737_16620.
  L-Serine <=> 5,10-Methylenetetrahydromethanopterin. L-Serine + 5,6,7,8-Tetrahydromethanopterin <=> 5,10-Methylenetetrahydromethanopterin + Glycine + H2O (R09099, EC 2.1.2.1). Catalysed by glycine hydroxymethyltransferase: U737_08930.
  N-Acetyl-D-glucosamine <=> N-Acetyl-alpha-D-glucosamine 1-phosphate. N-Acetyl-D-glucosamine + ATP <=> N-Acetyl-alpha-D-glucosamine 1-phosphate + ADP (R08968, EC 2.7.1.162, 2.7.1.-). Catalysed by N-acetylmuramate 1-kinase: U737_17415.
  Chitobiose <=> N-Acetyl-D-glucosamine. Chitobiose + H2O <=> 2 N-Acetyl-D-glucosamine (R00022, EC 3.2.1.52). Catalysed by beta-N-acetylhexosaminidase: U737_09925.
  Uroporphyrinogen I <=> Coproporphyrinogen I. Uroporphyrinogen I <=> Coproporphyrinogen I + 4 CO2 (R04972, EC 4.1.1.37). Catalysed by uroporphyrinogen decarboxylase: U737_01440.
  Heme <=> Heme O. Heme + H2O + trans,trans-Farnesyl diphosphate <=> Heme O + Diphosphate (R07411, EC 2.5.1.141). Catalysed by heme o synthase: U737_02150.
  Heme O <=> Heme A. Heme O + H2O + 2 Acceptor <=> Heme A + 2 Reduced acceptor (R07412, EC 1.17.99.9). Catalysed by heme a synthase: U737_13790.
  Hydroxyproline <=> L-1-Pyrroline-3-hydroxy-5-carboxylate. Hydroxyproline + NAD+ <=> L-1-Pyrroline-3-hydroxy-5-carboxylate + NADH + H+ (R03291, EC 1.5.1.2). Catalysed by pyrroline-5-carboxylate reductase: U737_20650.
  Hydroxyproline <=> L-1-Pyrroline-3-hydroxy-5-carboxylate. Hydroxyproline + NADP+ <=> L-1-Pyrroline-3-hydroxy-5-carboxylate + NADPH + H+ (R03293, EC 1.5.1.2). Catalysed by pyrroline-5-carboxylate reductase: U737_20650.
  alpha-D-Ribose 1-phosphate <=> D-Ribose 5-phosphate (R01057, EC 5.4.2.2). Catalysed by phosphoglucomutase: U737_01165; phosphomannomutase / phosphoglucomutase: U737_20670.
  UMP <=> UTP. UTP + H2O <=> UMP + Diphosphate (R00662, EC 3.6.1.9, 3.6.1.-). Catalysed by nucleoside triphosphate diphosphatase: U737_20945; nucleoside triphosphate pyrophosphatase: U737_00350; UTP pyrophosphatase: U737_02245.
  UMP <=> Uridine. UMP + H2O <=> Uridine + Orthophosphate (R00963, EC 3.1.3.5). Catalysed by 5'-nucleotidase: U737_05815, U737_06905; 5'/3'-nucleotidase: surE.
  UMP <=> Uracil. UMP + Diphosphate <=> Uracil + 5-Phospho-alpha-D-ribose 1-diphosphate (R00966, EC 2.4.2.9). Catalysed by pyrimidine operon attenuation protein / uracil phosphoribosyltransferase: pyrR (U737_00200).
  Thiamin diphosphate <=> Thiamin monophosphate. Thiamin diphosphate + H2O <=> Thiamin monophosphate + Orthophosphate (R00615, EC 3.6.1.-). Catalysed by ribosome biogenesis GTPase / thiamine phosphate phosphatase: rsgA.
  Thiamin diphosphate <=> Thiamin triphosphate. Thiamin diphosphate + ADP <=> Thiamin triphosphate + AMP (R11319, EC 2.7.4.3). Catalysed by adenylate kinase: U737_19835.
  Inositol 1-phosphate <=> myo-Inositol. Inositol 1-phosphate + H2O <=> myo-Inositol + Orthophosphate (R01185, EC 3.1.3.25). Catalysed by myo-inositol-1(or 4)-monophosphatase: U737_16580, U737_17085, U737_19515.
  Menaquinone <=> Menaquinol. Menaquinone + H+ + NADH <=> Menaquinol + NAD+ (R02964, EC 1.6.5.2). Catalysed by NAD(P)H dehydrogenase (quinone): U737_24000.
  2-Polyprenyl-6-methoxyphenol <=> 2-Polyprenyl-6-methoxy-1,4-benzoquinone. 2-Polyprenyl-6-methoxyphenol + Oxygen <=> 2-Polyprenyl-6-methoxy-1,4-benzoquinone + H2O (R08773, EC 1.14.13.-). Catalysed by 2-octaprenyl-6-methoxyphenol hydroxylase: U737_20335.
  2-Polyprenyl-6-methoxy-1,4-benzoquinone <=> 2-Polyprenyl-3-methyl-6-methoxy-1,4-benzoquinone. 2-Polyprenyl-6-methoxy-1,4-benzoquinone + S-Adenosyl-L-methionine <=> 2-Polyprenyl-3-methyl-6-methoxy-1,4-benzoquinone + S-Adenosyl-L-homocysteine (R08774). Catalysed by demethylmenaquinone methyltransferase / 2-methoxy-6-polyprenyl-1,4-benzoquinol methylase: ubiE.
  2-Polyprenyl-3-methyl-6-methoxy-1,4-benzoquinone <=> 2-Polyprenyl-3-methyl-5-hydroxy-6-methoxy-1,4-benzoquinone. 2-Polyprenyl-3-methyl-6-methoxy-1,4-benzoquinone + Reduced acceptor + Oxygen <=> 2-Polyprenyl-3-methyl-5-hydroxy-6-methoxy-1,4-benzoquinone + Acceptor + H2O (R08775, EC 1.14.13.-). Catalysed by 3-demethoxyubiquinol 3-hydroxylase: ubiF.
  Links Ubiquinol and Ubiquinone. 2 Ubiquinol + Oxygen + 4 H+ <=> 2 Ubiquinone + 2 H2O + 4 H+ (R11325, EC 7.1.1.7). Catalysed by cytochrome bd ubiquinol oxidase subunit I: U737_02725, U737_11175; cytochrome bd ubiquinol oxidase subunit II: cydB (U737_02730), cydB (U737_11180).
  Carboxynorspermidine <=> Norspermidine. Carboxynorspermidine <=> Norspermidine + CO2 (R09082, EC 4.1.1.96). Catalysed by carboxynorspermidine decarboxylase: U737_07860.
  meso-2,6-Diaminoheptanedioate <=> UDP-N-acetylmuramoyl-L-alanyl-gamma-D-glutamyl-meso-2,6-diaminopimelate. ATP + UDP-N-acetylmuramoyl-L-alanyl-D-glutamate + meso-2,6-Diaminoheptanedioate <=> ADP + Orthophosphate + UDP-N-acetylmuramoyl-L-alanyl-gamma-D-glutamyl-meso-2,6-diaminopimelate (R02788, EC 6.3.2.13). Catalysed by UDP-N-acetylmuramoyl-L-alanyl-D-glutamate--2,6-diaminopimelate ligase: U737_22700.
  UDP-N-acetylmuramoyl-L-alanyl-gamma-D-glutamyl-meso-2,6-diaminopimelate <=> UDP-N-acetylmuramoyl-L-alanyl-D-glutamyl-6-carboxy-L-lysyl-D-alanyl-D-alanine. ATP + UDP-N-acetylmuramoyl-L-alanyl-gamma-D-glutamyl-meso-2,6-diaminopimelate + D-Alanyl-D-alanine <=> ADP + Orthophosphate + UDP-N-acetylmuramoyl-L-alanyl-D-glutamyl-6-carboxy-L-lysyl-D-alanyl-D-alanine (R04617, EC 6.3.2.10). Catalysed by UDP-N-acetylmuramoyl-tripeptide--D-alanyl-D-alanine ligase: murF (U737_22705).
  UDP-N-acetylmuramoyl-L-alanyl-D-glutamyl-6-carboxy-L-lysyl-D-alanyl-D-alanine <=> Undecaprenyl-diphospho-N-acetylmuramoyl-L-alanyl-D-glutamyl-meso-2,6-diaminopimeloyl-D-alanyl-D-alanine. UDP-N-acetylmuramoyl-L-alanyl-D-glutamyl-6-carboxy-L-lysyl-D-alanyl-D-alanine + di-trans,poly-cis-Undecaprenyl phosphate <=> UMP + Undecaprenyl-diphospho-N-acetylmuramoyl-L-alanyl-D-glutamyl-meso-2,6-diaminopimeloyl-D-alanyl-D-alanine (R05630, EC 2.7.8.13). Catalysed by phospho-N-acetylmuramoyl-pentapeptide-transferase: U737_22710.
  Undecaprenyl-diphospho-N-acetylmuramoyl-L-alanyl-D-glutamyl-meso-2,6-diaminopimeloyl-D-alanyl-D-alanine <=> Undecaprenyl-diphospho-N-acetylmuramoyl-(N-acetylglucosamine)-L-alanyl-D-glutamyl-meso-2,6-diaminopimeloyl-D-alanyl-D-alanine. Undecaprenyl-diphospho-N-acetylmuramoyl-L-alanyl-D-glutamyl-meso-2,6-diaminopimeloyl-D-alanyl-D-alanine + UDP-N-acetyl-alpha-D-glucosamine <=> Undecaprenyl-diphospho-N-acetylmuramoyl-(N-acetylglucosamine)-L-alanyl-D-glutamyl-meso-2,6-diaminopimeloyl-D-alanyl-D-alanine + UDP (R05032, EC 2.4.1.227). Catalysed by UDP-N-acetylglucosamine--N-acetylmuramyl-(pentapeptide) pyrophosphoryl-undecaprenol N-acetylglucosamine transferase: murG (U737_22725).
  UDP-glucose <=> D-Glucose 1-phosphate. UDP-glucose + H2O <=> UMP + D-Glucose 1-phosphate (R00287, EC 3.6.1.9). Catalysed by nucleoside triphosphate diphosphatase: U737_20945.
  Sucrose <=> D-Fructose. Sucrose + Amylose <=> D-Fructose + Amylose (R01823, EC 2.4.1.4). Catalysed by amylosucrase: U737_05510.
  Cellobiose <=> D-Glucose. Cellobiose + H2O <=> 2 D-Glucose (R00306, EC 3.2.1.21). Catalysed by beta-glucosidase: U737_09445.
  Cellodextrin <=> Cellobiose. Cellodextrin + (n-2) H2O <=> (n-2) D-Glucose + Cellobiose (R02887, EC 3.2.1.21). Catalysed by beta-glucosidase: U737_09445.
  1,3-beta-D-Glucan <=> D-Glucose. 1,3-beta-D-Glucan + H2O <=> D-Glucose + 1,3-beta-D-Glucan (R00308, EC 3.2.1.58). Catalysed by glucan 1,3-beta-glucosidase: U737_00305.
  beta-D-Glucoside <=> D-Glucose. beta-D-Glucoside + H2O <=> D-Glucose + ROH (R03527, EC 3.2.1.21). Catalysed by beta-glucosidase: U737_09445.
  O-Succinyl-L-homoserine <=> L-Homocysteine. O-Succinyl-L-homoserine + Hydrogen sulfide <=> L-Homocysteine + Succinate (R01288, EC 2.5.1.-). Catalysed by O-succinylhomoserine sulfhydrylase: U737_12385.
  (Indol-3-yl)acetamide <=> Indole-3-acetate. (Indol-3-yl)acetamide + H2O <=> Indole-3-acetate + Ammonia (R03096, EC 3.5.1.4). Catalysed by amidase: U737_12670.
  3-Indoleacetonitrile <=> Indole-3-acetate. 3-Indoleacetonitrile + 2 H2O <=> Indole-3-acetate + Ammonia (R03093, EC 3.5.5.1). Catalysed by nitrilase: U737_09335.
  3-Hydroxyanthranilate <=> Cinnavalininate. 2 3-Hydroxyanthranilate + 4 Oxygen <=> Cinnavalininate + 2 Superoxide + 2 Hydrogen peroxide + 2 H+ (R02670, EC 1.11.1.21). Catalysed by catalase-peroxidase: katG.
  Nicotinate D-ribonucleotide <=> Nicotinate. Nicotinate D-ribonucleotide + Diphosphate + ADP + Orthophosphate <=> Nicotinate + 5-Phospho-alpha-D-ribose 1-diphosphate + ATP + H2O + H+ (R01724, EC 6.3.4.21). Catalysed by nicotinate phosphoribosyltransferase: pncB (U737_23375).
  Nicotinate D-ribonucleotide <=> Deamino-NAD+. Deamino-NAD+ + H2O <=> AMP + Nicotinate D-ribonucleotide (R03004, EC 3.6.1.9). Catalysed by nucleoside triphosphate diphosphatase: U737_20945.
  Nicotinate D-ribonucleotide <=> Nicotinate D-ribonucleoside. Nicotinate D-ribonucleotide + H2O <=> Nicotinate D-ribonucleoside + Orthophosphate (R03346, EC 3.1.3.5). Catalysed by 5'-nucleotidase: U737_05815, U737_06905; 5'/3'-nucleotidase: surE.
  NAD+ <=> NADP+. ATP + NAD+ <=> ADP + NADP+ (R00104, EC 2.7.1.23). Catalysed by NAD+ kinase: U737_15815.
  NAD+ <=> Nicotinamide. NAD+ + Histone N6-acetyl-L-lysine + H2O <=> Nicotinamide + Histone-L-lysine + O-Acetyl-ADP-ribose + H+ (R10633, EC 2.3.1.286). Catalysed by NAD-dependent protein deacetylase/lipoamidase: U737_19945.
  NAD+ <=> Nicotinamide. NAD+ + Protein N6-acetyl-L-lysine + H2O <=> Nicotinamide + Protein lysine + O-Acetyl-ADP-ribose + H+ (R10634, EC 2.3.1.286). Catalysed by NAD-dependent protein deacetylase/lipoamidase: U737_19945.
  NAD+ <=> NADP+. NADPH + NAD+ + H+ <=> NADP+ + NADH + H+ (R13176, EC 7.1.1.1). Catalysed by proton-translocating NAD(P)+ transhydrogenase subunit alpha: U737_09875; proton-translocating NAD(P)+ transhydrogenase subunit beta: U737_09870.
  dGDP <=> dGTP. dGTP + Pyruvate <=> dGDP + Phosphoenolpyruvate (R01858, EC 2.7.1.40). Catalysed by pyruvate kinase: pyk.
  dGDP <=> dGMP. ATP + dGMP <=> ADP + dGDP (R02090, EC 2.7.4.8). Catalysed by guanylate kinase: U737_24100.
  dCDP <=> dCMP. ATP + dCMP <=> ADP + dCDP (R01665, EC 2.7.4.25). Catalysed by CMP/dCMP kinase: U737_14515.
  Links Enzyme N6-(lipoyl)lysine + 4-Methyl-2-oxopentanoate and [Dihydrolipoyllysine-residue (2-methylpropanoyl)transferase] S-(3-methylbutanoyl)dihydrolipoyllysine. 4-Methyl-2-oxopentanoate + Enzyme N6-(lipoyl)lysine <=> [Dihydrolipoyllysine-residue (2-methylpropanoyl)transferase] S-(3-methylbutanoyl)dihydrolipoyllysine + CO2 (R01702, EC 1.2.4.4). Catalysed by 2-oxoisovalerate dehydrogenase E1 component: U737_21135.
  L-Alanine <=> Pyruvate. L-Alanine + NAD+ + H2O <=> Pyruvate + Ammonia + NADH + H+ (R00396, EC 1.4.1.1). Catalysed by alanine dehydrogenase: ald (U737_14425).
  L-Alanine <=> D-Alanine (R00401, EC 5.1.1.1). Catalysed by alanine racemase: alr (U737_20715).
  Formylmethanofuran <=> Formate. Formylmethanofuran + H2O <=> Formate + Methanofuran (R08060, EC 1.2.7.12). Catalysed by formylmethanofuran dehydrogenase subunit A: U737_16710, U737_20585; formylmethanofuran dehydrogenase subunit B: U737_20580; formylmethanofuran dehydrogenase subunit C: U737_20595.
  Formate <=> CO2. Formate + NAD+ <=> H+ + CO2 + NADH (R00519, EC 1.17.1.9). Catalysed by formate dehydrogenase major subunit: U737_05755; formate dehydrogenase iron-sulfur subunit: U737_05760; formate dehydrogenase subunit delta: U737_05745; formate dehydrogenase subunit gamma: U737_05765.
  5,10-Methenyltetrahydromethanopterin <=> 5,10-Methylenetetrahydromethanopterin. 5,10-Methylenetetrahydromethanopterin + NADP+ <=> 5,10-Methenyltetrahydromethanopterin + NADPH (R08059, EC 1.5.1.-). Catalysed by methylenetetrahydrofolate/methylenetetrahydromethanopterin dehydrogenase (NADP+): U737_08940; methylene-tetrahydromethanopterin dehydrogenase: U737_17075, U737_17080.
  4-Guanidinobutanamide <=> 4-Guanidinobutanoate. 4-Guanidinobutanamide + H2O <=> 4-Guanidinobutanoate + Ammonia (R03180, EC 3.5.1.4). Catalysed by amidase: U737_12670.
  D-Arginine <=> 5-Guanidino-2-oxopentanoate. D-Arginine + 2-Oxo acid <=> 5-Guanidino-2-oxopentanoate + D-Amino acid (R02924, EC 2.6.1.21). Catalysed by D-alanine transaminase: U737_18615.
  Indole <=> L-Tryptophan. L-Serine + Indole <=> L-Tryptophan + H2O (R00674, EC 4.2.1.20). Catalysed by tryptophan synthase alpha chain: U737_12415; tryptophan synthase beta chain: trpB.
  D-Gluconic acid <=> D-Glucono-1,5-lactone. D-Glucono-1,5-lactone + H2O <=> D-Gluconic acid (R01519, EC 3.1.1.17). Catalysed by gluconolactonase: U737_10705.
  D-Glucono-1,5-lactone <=> beta-D-Glucose. beta-D-Glucose + NAD+ <=> D-Glucono-1,5-lactone + NADH + H+ (R01520, EC 1.1.1.47). Catalysed by glucose 1-dehydrogenase: U737_06170.
  D-Glucono-1,5-lactone <=> beta-D-Glucose. beta-D-Glucose + NADP+ <=> D-Glucono-1,5-lactone + NADPH + H+ (R01521, EC 1.1.1.47). Catalysed by glucose 1-dehydrogenase: U737_06170.
  O-Phospho-L-serine <=> L-Cysteine. O-Phospho-L-serine + Hydrogen sulfide <=> L-Cysteine + Orthophosphate (R07274, EC 2.5.1.47). Catalysed by cysteine synthase: cysK.
  Tryptamine <=> Indole-3-acetaldehyde. Tryptamine + H2O + Oxygen <=> Indole-3-acetaldehyde + Ammonia + Hydrogen peroxide (R02173, EC 1.4.3.4). Catalysed by monoamine oxidase: U737_06805, U737_10445.
  Thymine <=> Thymidine. Thymidine + Orthophosphate <=> Thymine + 2-Deoxy-D-ribose 1-phosphate (R01570, EC 2.4.2.2). Catalysed by purine/pyrimidine-nucleoside phosphorylase: U737_08890.
  dTTP <=> dTMP. dTTP + H2O <=> dTMP + Diphosphate (R11323, EC 3.6.1.9, 3.6.1.-). Catalysed by nucleoside triphosphate diphosphatase: U737_20945; nucleoside triphosphate pyrophosphatase: U737_00350.
  Thymidine <=> dTMP. dTMP + H2O <=> Thymidine + Orthophosphate (R01569, EC 3.1.3.5, 3.1.3.89). Catalysed by 5'-nucleotidase: U737_05815, U737_06905; 5'/3'-nucleotidase: surE; 5'-deoxynucleotidase: U737_03135, U737_23360.
  7,8-Diaminononanoate <=> 8-Amino-7-(carboxyamino)nonanoate. 7,8-Diaminononanoate + CO2 <=> 8-Amino-7-(carboxyamino)nonanoate (R12933, EC 6.3.3.3). Catalysed by dethiobiotin synthetase: bioD.
  Biotin <=> Biotinyl-5'-AMP. ATP + Biotin <=> Diphosphate + Biotinyl-5'-AMP (R01074, EC 6.3.4.15). Catalysed by BirA family transcriptional regulator, biotin operon repressor / biotin---[acetyl-CoA-carboxylase] ligase: U737_10145.
  Biotinyl-5'-AMP <=> Holo-[carboxylase]. Biotinyl-5'-AMP + Apo-[carboxylase] <=> AMP + Holo-[carboxylase] (R05145, EC 6.3.4.15). Catalysed by BirA family transcriptional regulator, biotin operon repressor / biotin---[acetyl-CoA-carboxylase] ligase: U737_10145.
  Urea <=> Urea-1-carboxylate. ATP + Urea + HCO3- <=> ADP + Orthophosphate + Urea-1-carboxylate (R00774, EC 6.3.4.6). Catalysed by urea/guanidine carboxylase: uca (U737_10835).
  Urea-1-carboxylate <=> CO2. Urea-1-carboxylate + H2O <=> 2 CO2 + 2 Ammonia (R00005, EC 3.5.1.54). Catalysed by allophanate hydrolase: atzF (U737_10840).
  Urea <=> HCO3-. Urea + 2 H2O <=> HCO3- + 2 Ammonia (R13420, EC 3.5.1.5). Catalysed by urease subunit alpha: ureC (U737_07075); urease subunit beta: U737_07080; urease subunit gamma: ureA (U737_07085).
  HCO3- <=> CO2. HCO3- + H+ <=> CO2 + H2O (R10092, EC 4.2.1.1). Catalysed by carbonic anhydrase: U737_00395, U737_05240, U737_14665, U737_19500.
  Maltose <=> D-Glucose. Amylose + n D-Glucose <=> n Maltose (R05196, EC 2.4.1.25). Catalysed by 4-alpha-glucanotransferase: malQ.
  S-Adenosyl-L-homocysteine <=> S-Inosyl-L-homocysteine. S-Adenosyl-L-homocysteine + H2O <=> S-Inosyl-L-homocysteine + Ammonia (R00193, EC 3.5.4.28). Catalysed by 5-methylthioadenosine/S-adenosylhomocysteine deaminase: U737_15985.
  7,8-Dihydrobiopterin <=> Biopterin. 7,8-Dihydrobiopterin + NADP+ <=> Biopterin + NADPH + H+ (R12644, EC 1.5.1.33). Catalysed by pteridine reductase: U737_21865.
  Tetrahydrobiopterin <=> Biopterin. Tetrahydrobiopterin + 2 NADP+ <=> Biopterin + 2 NADPH + 2 H+ (R01812, EC 1.5.1.33). Catalysed by pteridine reductase: U737_21865.
